A KEGG organism pathway
Organism: Jeotgalibaca sp. MA1X17-3 (Prokaryotes > Bacteria > Bacilli > Jeotgalibaca)
Genes are placed on KEGG's reference pathway by orthology. The organism may not use every step.

Genes
recJ (LZ578_06760): single-stranded-DNA-specific exonuclease RecJ [K07462; EC 3.1.-.-]
ssb (LZ578_01085): single-stranded DNA-binding protein [K03111]
ssb (LZ578_08695): single-stranded DNA-binding protein [K03111]
LZ578_10950: single-stranded DNA-binding protein [K03111]
recO (LZ578_06725): DNA repair protein RecO [K03584]
recR (LZ578_01650): recombination mediator RecR [K06187]
recA (LZ578_07555): recombinase RecA [K03553]
polA (LZ578_09280): DNA polymerase I [K02335; EC 2.7.7.7]
ruvA (LZ578_07520): Holliday junction branch migration protein RuvA [K03550]
ruvB (LZ578_07515): Holliday junction branch migration DNA helicase RuvB [K03551; EC 5.6.2.4]
recG (LZ578_07915): ATP-dependent DNA helicase RecG [K03655; EC 5.6.2.4]
LZ578_07490: DNA polymerase III subunit alpha [K02337; EC 2.7.7.7]
LZ578_06835: PolC-type DNA polymerase III [K03763; EC 2.7.7.7]
dnaN (LZ578_01115): DNA polymerase III subunit beta [K02338; EC 2.7.7.7]
dnaX (LZ578_01635): DNA polymerase III subunit gamma/tau [K02343; EC 2.7.7.7]
holA (LZ578_08075): DNA polymerase III subunit delta [K02340; EC 2.7.7.7]
holB (LZ578_01665): DNA polymerase III subunit delta' [K02341; EC 2.7.7.7]

Name of this pathway: Homologous recombination - Jeotgalibaca sp. MA1X17-3
KEGG pathway jem03440
Class: Genetic Information Processing > Replication and repair
